One subsystem of Path2Models BMID000000142358, a genome-scale metabolic model of Desulfocapsa sulfexigens (strain DSM 10523 / SB164P1): 32 reactions and 25 genes.
The model assigns no subsystems; reactions are grouped by the KEGG pathway of their KEGG reaction, so a group may be only a fragment of its pathway. Arrows are two-way because the pipeline did not curate directions.

reaction | equation | compartment | EC | gene rule | PMID
2-(Nomega-L-arginino)succinate arginine-lyase (fumarate-forming) | L-argininium(1+) + fumarate(2-) <=> (N(omega)-L-arginino)succinate(1-) | intracellular | 4.3.2.1 | UWK_00681 | -
L-Citrulline:L-aspartate ligase (AMP-forming) | H(+) + diphosphate(3-) + AMP + (N(omega)-L-arginino)succinate(1-) <=> L-citrulline zwitterion + ATP + L-aspartate(1-) | intracellular | 6.3.4.5 | UWK_00682 | -
Carbamoyl-phosphate:L-ornithine carbamoyltransferase | H(+) + L-citrulline zwitterion + phosphate <=> L-ornithinium(1+) + carbamoyl phosphate(2-) | intracellular | 2.1.3.3 | UWK_00683 | -
N2-Acetyl-L-ornithine:L-glutamate N-acetyltransferase | L-ornithinium(1+) + N-acetyl-L-glutamate(2-) <=> N(2)-acetyl-L-ornithine zwitterion + L-glutamate | intracellular | 2.3.1.35 | UWK_02668 | -
N2-Acetyl-L-ornithine amidohydrolase | H2O + N(2)-acetyl-L-ornithine zwitterion <=> L-ornithinium(1+) + acetate | intracellular | 3.5.1.14, 3.5.1.16 | UWK_02668 | -
L-Glutamate:NADP+ oxidoreductase (deaminating) | H2O + NADP(+) + L-glutamate <=> H(+) + NH4(+) + 2-oxoglutarate + NADPH | intracellular | 1.4.1.13, 1.4.1.2, 1.4.1.3, 1.4.1.4 | UWK_02177 or UWK_00032 or UWK_00204 or UWK_00205 or UWK_01709 or UWK_02201 | -
L-erythro-4-hydroxyglutamate:2-oxoglutarate aminotransferase | 2-oxoglutarate + 4-hydroxy-L-glutamate(1-) <=> L-glutamate + D-4-hydroxy-2-oxoglutarate | intracellular | 2.6.1.1, 2.6.1.23 | UWK_02201 | -
D-4-Hydroxy-2-oxoglutarate glyoxylate-lyase | pyruvate + glyoxylate <=> D-4-hydroxy-2-oxoglutarate | intracellular | 4.1.1.3, 4.1.2.14, 4.1.3.16 | UWK_01573 or UWK_00314 | -
D-Aspartate:2-oxoglutarate aminotransferase | 4-hydroxy-L-glutamate(1-) + oxaloacetate <=> D-4-hydroxy-2-oxoglutarate + D-aspartate(1-) | intracellular | 2.6.1.21 | UWK_02201 | -
L-Glutamate:ammonia ligase (ADP-forming) | H(+) + L-glutamine zwitterion + ADP + phosphate <=> NH4(+) + ATP + L-glutamate | intracellular | 6.3.1.2 | UWK_01774 | -
acetyl-CoA:L-glutamate N-acetyltransferase | H(+) + CoA + N-acetyl-L-glutamate(2-) <=> acetyl-CoA(4-) + L-glutamate | intracellular | 2.1.4.1, 2.3.1.1 | UWK_02658 or UWK_02668 | -
ATP:L-glutamate 5-phosphotransferase | ATP + L-glutamate <=> L-gamma-glutamyl phosphate(2-) + ADP | intracellular | 2.7.2.11 | UWK_02810 | -
L-glutamate-5-semialdehyde:NADP+ 5-oxidoreductase (phosphorylating) | H(+) + L-gamma-glutamyl phosphate(2-) + NADPH <=> L-glutamic 5-semialdehyde zwitterion + NADP(+) + phosphate | intracellular | 1.2.1.41 | UWK_02811 | -
N-acetyl-L-glutamate-5-semialdehyde:NADP+ 5-oxidoreductase (phosphrylating) | H(+) + N-acetyl-L-gamma-glutamyl phosphate(3-) + NADPH <=> 2-acetamido-5-oxopentanoate + NADP(+) + phosphate | intracellular | 1.2.1.38 | UWK_03555 | -
L-Proline:NADP+ 5-oxidoreductase | 2 H(+) + (S)-1-pyrroline-5-carboxylate + NADPH <=> L-proline + NADP(+) | intracellular | 1.5.1.2 | UWK_02348 | -
trans-4-Hydroxy-L-proline:NADP+ 5-oxidoreductase | H(+) + H(+) + NADPH + 1-pyrroline-3-hydroxy-5-carboxylate <=> NADP(+) + trans-4-hydroxy-L-proline zwitterion | intracellular | 1.5.1.12, 1.5.1.2 | UWK_02348 | -
trans-4-Hydroxy-L-proline:NAD+ 5-oxidoreductase | H(+) + H(+) + NADH(2-) + 1-pyrroline-3-hydroxy-5-carboxylate <=> NAD(+) + trans-4-hydroxy-L-proline zwitterion | intracellular | 1.5.1.12, 1.5.1.2 | UWK_02348 | -
trans-4-Hydroxy-L-proline:(acceptor) oxidoreductase | H(+) + FADH2 + 1-pyrroline-3-hydroxy-5-carboxylate <=> trans-4-hydroxy-L-proline zwitterion + FAD | intracellular | 1.5.-.-, 1.5.1.12, 1.5.99.8 | UWK_02348 | -
L-Proline:NAD+ 5-oxidoreductase | H(+) + H(+) + NADH(2-) + (S)-1-pyrroline-5-carboxylate <=> L-proline + NAD(+) | intracellular | 1.5.1.2, 1.5.99.8 | UWK_02348 | -
L-glutamate:NAD+ oxidoreductase (deaminating) | H2O + NAD(+) + L-glutamate <=> H(+) + NADH(2-) + NH4(+) + 2-oxoglutarate | intracellular | 1.4.1.2, 1.4.1.3, 1.4.1.4 | UWK_02177 or UWK_00032 or UWK_00204 or UWK_00205 or UWK_01709 or UWK_02201 | -
putrescine:2-oxoglutarate aminotransferase | putrescine + 2-oxoglutarate <=> 4-ammoniobutanal + L-glutamate | intracellular | 2.6.1.29, 2.6.1.82 | UWK_00860 | -
L-Glutamine amidohydrolase | H2O + L-glutamine zwitterion <=> NH4(+) + L-glutamate | intracellular | 1.4.1.13, 1.4.7.1, 3.5.1.2, 3.5.1.38, 4.3.3.6, 6.3.5.4, 6.3.5.5 | UWK_01774 | -
ATP:carbamate phosphotransferase | 2 H(+) + carbamoyl phosphate(2-) + ADP <=> CO(2) + NH4(+) + ATP | intracellular | 2.7.2.2 | UWK_01307 | -
L-arginine carboxy-lyase (agmatine-forming) | H(+) + L-argininium(1+) <=> CO(2) + agmatinium(2+) | intracellular | 4.1.1.19 | UWK_00576 | -
Agmatine amidinohydrolase | H2O + agmatinium(2+) <=> urea + putrescine | intracellular | 3.5.3.11 | UWK_00574 | -
S-adenosylmethioninamine:putrescine 3-aminopropyltransferase | H(+) + spermidine(3+) + 5'-S-methyl-5'-thioadenosine <=> putrescine + S-adenosylmethioninaminium | intracellular | 2.5.1.16 | UWK_00497 | -
S-adenosylmethioninamine:spermidine 3-aminopropyltransferase | H(+) + 5'-S-methyl-5'-thioadenosine + spermine(4+) <=> spermidine(3+) + S-adenosylmethioninaminium | intracellular | 2.5.1.16, 2.5.1.22 | UWK_00497 | -
carboxyspermidine carboxy-lyase (spermidine-forming) | H(+) + carboxyspermidine <=> spermidine(3+) + CO(2) | intracellular | 4.1.1.-, 4.1.1.96 | UWK_00578 | -
carboxynorspermidine carboxy-lyase (norspermidine-forming) | H(+) + carboxynorspermidine <=> CO(2) + bis(3-azaniumylpropyl)azanium | intracellular | 4.1.1.-, 4.1.1.96 | UWK_00578 | -
Carbon-dioxide:ammonia ligase (ADP-forming,carbamate-phosphorylating) | 3 H(+) + carbamoyl phosphate(2-) + 2 ADP + phosphate <=> CO(2) + NH4(+) + H2O + 2 ATP | intracellular | 6.3.4.16 | UWK_01307 | -
L-proline:(acceptor) oxidoreductase | H(+) + AH2 + (S)-1-pyrroline-5-carboxylate <=> L-proline + an oxidized electron acceptor | intracellular | 1.5.99.8 | UWK_02348 | -
ATP:N-acetyl-L-glutamate 5-phosphotransferase | ATP + N-acetyl-L-glutamate(2-) <=> N-acetyl-L-gamma-glutamyl phosphate(3-) + ADP | intracellular | 2.7.2.8 | UWK_00685 | -

Genes: UWK_01307, UWK_00682, UWK_00681, UWK_02177, UWK_00032, UWK_00204, UWK_00205, UWK_01709, UWK_02201, UWK_01774, UWK_00497, UWK_00683, UWK_02658, UWK_02668, UWK_00685, UWK_03555, UWK_02348, UWK_01573, UWK_00314, UWK_00576, UWK_00574, UWK_02810, UWK_02811, UWK_00860, UWK_00578

Subsystem: Arginine and proline metabolism